A KEGG organism pathway
Organism: Neomoorella thermoacetica DSM 521 (Prokaryotes > Bacteria > Clostridia > Neomoorella)
Derived from the reference map by orthology, which does not show that the pathway is active here.

## Reactions
- L-Tyrosine => L-Tyrosyl-tRNA(Tyr). ATP + L-Tyrosine + tRNA(Tyr) <=> AMP + Diphosphate + L-Tyrosyl-tRNA(Tyr) (R02918, EC 6.1.1.1). Catalysed by tyrosyl-tRNA synthetase: tyrS (MOTHE_c17170).
- L-Alanine => L-Alanyl-tRNA. ATP + L-Alanine + tRNA(Ala) <=> AMP + Diphosphate + L-Alanyl-tRNA (R03038, EC 6.1.1.7). Catalysed by alanyl-tRNA synthetase: alaS (MOTHE_c16500).
- L-Arginine => L-Arginyl-tRNA(Arg). ATP + L-Arginine + tRNA(Arg) <=> AMP + Diphosphate + L-Arginyl-tRNA(Arg) (R03646, EC 6.1.1.19). Catalysed by arginyl-tRNA synthetase: argS (MOTHE_c24900).
- L-Asparaginyl-tRNA(Asn) => L-Aspartyl-tRNA(Asn). L-Asparaginyl-tRNA(Asn) + L-Glutamate + Orthophosphate + ADP <=> L-Aspartyl-tRNA(Asn) + L-Glutamine + ATP + H2O (R04212, EC 6.3.5.6). Catalysed by aspartyl-tRNA(Asn)/glutamyl-tRNA(Gln) amidotransferase subunit A: gatA (MOTHE_c20520); aspartyl-tRNA(Asn)/glutamyl-tRNA(Gln) amidotransferase subunit B: gatB (MOTHE_c20510); aspartyl-tRNA(Asn)/glutamyl-tRNA(Gln) amidotransferase subunit C: gatC (MOTHE_c20530).
- L-Cysteine => L-Cysteinyl-tRNA(Cys). ATP + L-Cysteine + tRNA(Cys) <=> AMP + Diphosphate + L-Cysteinyl-tRNA(Cys) (R03650, EC 6.1.1.16). Catalysed by cysteinyl-tRNA synthetase: cysS (MOTHE_c25690).
- L-Glutamate => L-Glutamyl-tRNA(Gln). ATP + L-Glutamate + tRNA(Gln) <=> AMP + Diphosphate + L-Glutamyl-tRNA(Gln) (R03651, EC 6.1.1.24). Catalysed by nondiscriminating glutamyl-tRNA synthetase: gltX1 (MOTHE_c10960).
- Glutaminyl-tRNA => L-Glutamyl-tRNA(Gln). Glutaminyl-tRNA + L-Glutamate + Orthophosphate + ADP <=> L-Glutamyl-tRNA(Gln) + L-Glutamine + ATP + H2O (R03905, EC 6.3.5.7). Catalysed by aspartyl-tRNA(Asn)/glutamyl-tRNA(Gln) amidotransferase subunit A: gatA; aspartyl-tRNA(Asn)/glutamyl-tRNA(Gln) amidotransferase subunit B: gatB; aspartyl-tRNA(Asn)/glutamyl-tRNA(Gln) amidotransferase subunit C: gatC.
- Glycine => Glycyl-tRNA(Gly). ATP + Glycine + tRNA(Gly) <=> AMP + Diphosphate + Glycyl-tRNA(Gly) (R03654, EC 6.1.1.14). Catalysed by glycyl-tRNA synthetase alpha chain: glyQ (MOTHE_c05530); glycyl-tRNA synthetase beta chain: glyS (MOTHE_c05540).
- L-Histidine => L-Histidyl-tRNA(His). ATP + L-Histidine + tRNA(His) <=> AMP + Diphosphate + L-Histidyl-tRNA(His) (R03655, EC 6.1.1.21). Catalysed by histidyl-tRNA synthetase: hisS (MOTHE_c16840).
- L-Isoleucine => L-Isoleucyl-tRNA(Ile). ATP + L-Isoleucine + tRNA(Ile) <=> AMP + Diphosphate + L-Isoleucyl-tRNA(Ile) (R03656, EC 6.1.1.5). Catalysed by isoleucyl-tRNA synthetase: ileS (MOTHE_c08090).
- L-Leucine => L-Leucyl-tRNA. ATP + L-Leucine + tRNA(Leu) <=> AMP + Diphosphate + L-Leucyl-tRNA (R03657, EC 6.1.1.4). Catalysed by leucyl-tRNA synthetase: leuS (MOTHE_c05150).
- L-Lysine => L-Lysyl-tRNA. ATP + L-Lysine + tRNA(Lys) <=> AMP + Diphosphate + L-Lysyl-tRNA (R03658, EC 6.1.1.6). Catalysed by lysyl-tRNA synthetase, class II: lysS (MOTHE_c01580).
- L-Methionine => L-Methionyl-tRNA. ATP + L-Methionine + tRNA(Met) <=> AMP + Diphosphate + L-Methionyl-tRNA (R03659, EC 6.1.1.10). Catalysed by methionyl-tRNA synthetase: metG (MOTHE_c00520).
- L-Methionyl-tRNA + 10-Formyltetrahydrofolate <=> Tetrahydrofolate + N-Formylmethionyl-tRNA (R03940, EC 2.1.2.9). Catalysed by methionyl-tRNA formyltransferase: fmt (MOTHE_c08490).
- L-Phenylalanine => L-Phenylalanyl-tRNA(Phe). ATP + L-Phenylalanine + tRNA(Phe) <=> AMP + Diphosphate + L-Phenylalanyl-tRNA(Phe) (R03660, EC 6.1.1.20). Catalysed by phenylalanyl-tRNA synthetase alpha chain: pheS (MOTHE_c17640); phenylalanyl-tRNA synthetase beta chain: pheT (MOTHE_c17630).
- L-Proline => L-Prolyl-tRNA(Pro). ATP + L-Proline + tRNA(Pro) <=> AMP + Diphosphate + L-Prolyl-tRNA(Pro) (R03661, EC 6.1.1.15). Catalysed by prolyl-tRNA synthetase: proS (MOTHE_c10030).
- L-Serine => L-Seryl-tRNA(Ser). ATP + L-Serine + tRNA(Ser) <=> AMP + Diphosphate + L-Seryl-tRNA(Ser) (R03662, EC 6.1.1.11). Catalysed by seryl-tRNA synthetase: serS (MOTHE_c00200).
- L-Threonine => L-Threonyl-tRNA(Thr). ATP + L-Threonine + tRNA(Thr) <=> AMP + Diphosphate + L-Threonyl-tRNA(Thr) (R03663, EC 6.1.1.3). Catalysed by threonyl-tRNA synthetase: thrZ (MOTHE_c17720).
- L-Tryptophan => L-Tryptophanyl-tRNA(Trp). ATP + L-Tryptophan + tRNA(Trp) <=> AMP + Diphosphate + L-Tryptophanyl-tRNA(Trp) (R03664, EC 6.1.1.2). Catalysed by tryptophanyl-tRNA synthetase: trpS2 (MOTHE_c19570).
- L-Valine => L-Valyl-tRNA(Val). ATP + L-Valine + tRNA(Val) <=> AMP + Diphosphate + L-Valyl-tRNA(Val) (R03665, EC 6.1.1.9). Catalysed by valyl-tRNA synthetase: valS (MOTHE_c04800).
- L-Aspartate => L-Aspartyl-tRNA(Asp). tRNA(Asp) + L-Aspartate + ATP <=> L-Aspartyl-tRNA(Asp) + Diphosphate + AMP (R05577, EC 6.1.1.12). Catalysed by aspartyl-tRNA synthetase: aspS (MOTHE_c16830).
- L-Glutamate => L-Glutamyl-tRNA(Glu). tRNA(Glu) + L-Glutamate + ATP <=> L-Glutamyl-tRNA(Glu) + Diphosphate + AMP (R05578, EC 6.1.1.24). Catalysed by nondiscriminating glutamyl-tRNA synthetase: gltX1.
- L-Serine => L-Seryl-tRNA(Sec). ATP + L-Serine + tRNA(Sec) <=> AMP + Diphosphate + L-Seryl-tRNA(Sec) (R08218, EC 6.1.1.11). Catalysed by seryl-tRNA synthetase: serS.
- L-Seryl-tRNA(Sec) => L-Selenocysteinyl-tRNA(Sec). L-Seryl-tRNA(Sec) + Selenophosphoric acid <=> L-Selenocysteinyl-tRNA(Sec) + Orthophosphate (R08219, EC 2.9.1.1). Catalysed by L-seryl-tRNA(Ser) seleniumtransferase: selA (MOTHE_c25890).

## Other genes on the map
- MOTHE_c01610: tRNA-Ala [K14218]
- MOTHE_c02990: tRNA-Ala [K14218]
- MOTHE_c03490: tRNA-Ala [K14218]
- MOTHE_c00260: tRNA-Arg [K14219]
- MOTHE_c00270: tRNA-Arg [K14219]
- MOTHE_c04620: tRNA-Arg [K14219]
- MOTHE_c11300: tRNA-Arg [K14219]
- MOTHE_c01640: tRNA-Asn [K14220]
- MOTHE_c05760: tRNA-Asn [K14220]
- MOTHE_c18380: tRNA-Asp [K14221]
- MOTHE_c23770: tRNA-Asp [K14221]
- MOTHE_c18110: tRNA-Cys [K14222]
- MOTHE_c04640: tRNA-Gln [K14223]
- MOTHE_c10950: tRNA-Gln [K14223]
- MOTHE_c01080: tRNA-Glu [K14224]
- MOTHE_c10860: tRNA-Glu [K14224]
- MOTHE_c23760: tRNA-Glu [K14224]
- MOTHE_c04610: tRNA-Gly [K14225]
- MOTHE_c04740: tRNA-Gly [K14225]
- MOTHE_c18100: tRNA-Gly [K14225]
- MOTHE_c23740: tRNA-Gly [K14225]
- MOTHE_c04630: tRNA-His [K14226]
- MOTHE_c01600: tRNA-Ile [K14227]
- MOTHE_c04660: tRNA-Leu [K14228]
- MOTHE_c12180: tRNA-Ser [K14228]
- MOTHE_c18130: tRNA-Leu [K14228]
- MOTHE_c18640: tRNA-Leu [K14228]
- MOTHE_c18730: tRNA-Leu [K14228]
- MOTHE_c04650: tRNA-Lys [K14229]
- MOTHE_c11290: tRNA-Lys [K14229]
- MOTHE_c23750: tRNA-Lys [K14229]
- MOTHE_c01070: tRNA-Met [K14230]
- MOTHE_c05770: tRNA-Met [K14230]
- MOTHE_c25620: tRNA-Met [K14230]
- MOTHE_c18370: tRNA-Phe [K14231]
- MOTHE_c11870: tRNA-Pro [K14232]
- MOTHE_c12650: tRNA-Pro [K14232]
- MOTHE_c19140: tRNA-Pro [K14232]
- MOTHE_c00240: tRNA-Ser [K14233]
- MOTHE_c00250: tRNA-Ser [K14233]
- MOTHE_c00280: tRNA-Ser [K14233]
- MOTHE_c00300: tRNA-Ser [K14233]
- MOTHE_c08460: tRNA-Thr [K14234]
- MOTHE_c11880: tRNA-Thr [K14234]
- MOTHE_c25610: tRNA-Thr [K14234]
- MOTHE_c11060: tRNA-Trp [K14235]
- MOTHE_c25630: tRNA-Tyr [K14236]
- MOTHE_c03000: tRNA-Val [K14237]
- MOTHE_c17750: tRNA-Val [K14237]
- MOTHE_c18390: tRNA-Val [K14237]
- MOTHE_c25820: tRNA-Sec [K14238]

Name of this pathway: Aminoacyl-tRNA biosynthesis - Neomoorella thermoacetica DSM 521
KEGG pathway mtho00970
Class: Genetic Information Processing > Translation
